KBase model GCF_000014185.1: Propanoate metabolism
Organism: Rubrobacter xylanophilus DSM 9941
11 reactions and 13 genes.
The model file names no subsystems; reactions are grouped by the subsystem or pathway that their identifiers have in BiGG, VMH, KEGG or MetaCyc, so a group may be only a fragment of its pathway.

reaction | equation | compartment | EC | gene rule | PMID
2-Methyl-3-oxopropanoate:NAD+ oxidoreductase (CoA-propanoylating) | NAD + CoA + 3-Oxo-2-methylpropanoate ⇌ NADH + CO2 + Propionyl-CoA | cytosol | 1.2.1.27 | RXYL_RS08730 | -
propanoyl-CoA:oxaloacetate C-propanoyltransferase (thioester-hydrolysing, 1-carboxyethyl-forming) | H2O + Oxaloacetate + Propionyl-CoA → CoA + H+ + 2-Methylcitrate | cytosol | 2.3.3.5, 4.1.3.31 | RXYL_RS12740 and RXYL_RS12040 | -
2-Hydroxybutane-1,2,3-tricarboxylate hydro-lyase | 2-Methylcitrate ⇌ H2O + cis-2-Methylaconitate | cytosol | 4.2.1.79 | RXYL_RS12045 and RXYL_RS12780 | -
(2S,3R)-3-Hydroxybutane-1,2,3-tricarboxylate hydro-lyase | Methylisocitrate ⇌ H2O + cis-2-Methylaconitate | cytosol | 4.2.1.99 | RXYL_RS03080 | -
propanoyl-CoA:phosphate propanoyltransferase | Phosphate + Propionyl-CoA ⇌ CoA + Propionyl phosphate | cytosol | 2.3.1.-, 2.3.1.222, 2.3.1.8 | RXYL_RS06545 | -
Propanoate:CoA ligase (ADP-forming) | ATP + CoA + Propionate ⇌ ADP + Phosphate + Propionyl-CoA | cytosol | 6.2.1.13 | RXYL_RS08705 and RXYL_RS12610 and RXYL_RS04295 and RXYL_RS08670 and RXYL_RS08600 | -
(2S,3R)-3-hydroxybutane-1,2,3-tricarboxylate pyruvate-lyase (succinate-forming) | Methylisocitrate ⇌ Pyruvate + Succinate | cytosol | 4.1.3.30 | RXYL_RS12035 | -
ATP:propanoate adenylyltransferase | PPi + Propionyladenylate → ATP + Propionate | cytosol | 6.2.1.1, 6.2.1.17 | RXYL_RS12610 and RXYL_RS04295 and RXYL_RS08670 and RXYL_RS08705 | -
Propionyladenylate:CoA propionyltransferase | CoA + Propionyladenylate → AMP + H+ + Propionyl-CoA | cytosol | 6.2.1.1, 6.2.1.17 | RXYL_RS12610 and RXYL_RS08705 and RXYL_RS04295 and RXYL_RS08670 | -
(S)-methylmalonyl-CoA carboxy-lyase (propanoyl-CoA-forming) | H+ + D-methylmalonyl-CoA → CO2 + Propionyl-CoA | cytosol | 4.1.1.41, 4.1.1.94, 7.2.4.3 | - | -
Acetoacetyl-CoA:acetate CoA-transferase | Acetate + Acetoacetyl-CoA → Acetyl-CoA + Acetoacetate | cytosol | 2.8.3.-, 2.8.3.8 | - | -